Pathway: Biosynthesis of nucleotide sugars - Paenibacillus sp. FSL R5-0345
KEGG pathway paef01250
Organism: Paenibacillus sp. FSL R5-0345 (Prokaryotes > Bacteria > Bacilli > Paenibacillus)
Genes are placed on KEGG's reference pathway by orthology. The organism may not use every step.
Class: Pathway map

[UDP-MurNAc biosynthesis, Fru-6P => UDP-MurNAc (module M00995, complete in this genome)]
Step 1: D-Fructose 6-phosphate => D-Glucosamine 6-phosphate. L-Glutamine + D-Fructose 6-phosphate <=> L-Glutamate + D-Glucosamine 6-phosphate (R00768, EC 2.6.1.16). Catalysed by glutamine---fructose-6-phosphate transaminase (isomerizing): R50345_27415.
Step 2: D-Glucosamine 6-phosphate => alpha-D-Glucosamine 1-phosphate. alpha-D-Glucosamine 1-phosphate <=> D-Glucosamine 6-phosphate (R02060, EC 5.4.2.10). Catalysed by phosphoglucosamine mutase: R50345_27420.
Step 3: alpha-D-Glucosamine 1-phosphate => N-Acetyl-alpha-D-glucosamine 1-phosphate. Acetyl-CoA + alpha-D-Glucosamine 1-phosphate <=> CoA + N-Acetyl-alpha-D-glucosamine 1-phosphate (R05332, EC 2.3.1.157). Catalysed by bifunctional UDP-N-acetylglucosamine pyrophosphorylase / glucosamine-1-phosphate N-acetyltransferase: glmU (R50345_00250).
Step 4: N-Acetyl-alpha-D-glucosamine 1-phosphate => UDP-N-acetyl-alpha-D-glucosamine. UTP + N-Acetyl-alpha-D-glucosamine 1-phosphate <=> Diphosphate + UDP-N-acetyl-alpha-D-glucosamine (R00416, EC 2.7.7.23). Catalysed by bifunctional UDP-N-acetylglucosamine pyrophosphorylase / glucosamine-1-phosphate N-acetyltransferase: glmU.
Step 5: UDP-N-acetyl-alpha-D-glucosamine => UDP-N-acetyl-3-(1-carboxyvinyl)-D-glucosamine. Phosphoenolpyruvate + UDP-N-acetyl-alpha-D-glucosamine <=> UDP-N-acetyl-3-(1-carboxyvinyl)-D-glucosamine + Orthophosphate (R00660, EC 2.5.1.7). Catalysed by UDP-N-acetylglucosamine 1-carboxyvinyltransferase: R50345_00635, R50345_23070, R50345_28755.
Step 6: UDP-N-acetyl-3-(1-carboxyvinyl)-D-glucosamine => UDP-N-acetylmuramate. UDP-N-acetylmuramate + NAD+ <=> UDP-N-acetyl-3-(1-carboxyvinyl)-D-glucosamine + NADH + H+ (R03191, EC 1.3.1.98). Catalysed by UDP-N-acetylmuramate dehydrogenase: murB (R50345_16550). Alternatively: UDP-N-acetylmuramate + NADP+ <=> UDP-N-acetyl-3-(1-carboxyvinyl)-D-glucosamine + NADPH + H+ (R03192, EC 1.3.1.98). Catalysed by UDP-N-acetylmuramate dehydrogenase: murB.

[dTDP-L-Rha biosynthesis, Glc-1P => dTDP-L-Rha (module M00793, complete in this genome)]
Step 1: D-Glucose 1-phosphate => dTDP-glucose. dTTP + D-Glucose 1-phosphate <=> Diphosphate + dTDP-glucose (R02328, EC 2.7.7.24). Catalysed by glucose-1-phosphate thymidylyltransferase: R50345_25440, R50345_28235.
Step 2: dTDP-glucose => dTDP-4-oxo-6-deoxy-D-glucose. dTDP-glucose <=> dTDP-4-oxo-6-deoxy-D-glucose + H2O (R06513, EC 4.2.1.46). Catalysed by dTDP-glucose 4,6-dehydratase: R50345_24370, R50345_28175.
Step 3: dTDP-4-oxo-6-deoxy-D-glucose <=> dTDP-4-dehydro-beta-L-rhamnose (R06514, EC 5.1.3.13). Catalysed by dTDP-4-dehydrorhamnose 3,5-epimerase: R50345_28240.
Step 4: dTDP-4-dehydro-beta-L-rhamnose => dTDP-L-rhamnose. dTDP-L-rhamnose + NADP+ <=> dTDP-4-dehydro-beta-L-rhamnose + NADPH + H+ (R02777, EC 1.1.1.133). Catalysed by dTDP-4-dehydrorhamnose reductase: R50345_25350, R50345_28170.

[UDP-Glc biosynthesis, Glc => UDP-Glc (module M00549, complete in this genome)]
Step 1: alpha-D-Glucose => alpha-D-Glucose 6-phosphate. ATP + alpha-D-Glucose <=> ADP + alpha-D-Glucose 6-phosphate (R01786, EC 2.7.1.2). Catalysed by glucokinase: R50345_00895, R50345_04960, R50345_13870, R50345_20005.
Step 2: alpha-D-Glucose 6-phosphate => D-Glucose 1-phosphate. D-Glucose 1-phosphate <=> alpha-D-Glucose 6-phosphate (R00959, EC 5.4.2.2). Catalysed by phosphoglucomutase: R50345_28710.
Step 3: D-Glucose 1-phosphate => UDP-glucose. UTP + D-Glucose 1-phosphate <=> Diphosphate + UDP-glucose (R00289, EC 2.7.7.9). Catalysed by UTP--glucose-1-phosphate uridylyltransferase: R50345_02800, R50345_04535, R50345_28250.

[UDP-Gal biosynthesis, Gal => UDP-Gal (module M00554, complete in this genome)]
Step 1: alpha-D-Galactose => alpha-D-Galactose 1-phosphate. ATP + alpha-D-Galactose <=> ADP + alpha-D-Galactose 1-phosphate (R01092, EC 2.7.1.6). Catalysed by galactokinase: R50345_08175.
Step 2: alpha-D-Galactose 1-phosphate => UDP-alpha-D-galactose. UDP-glucose + alpha-D-Galactose 1-phosphate <=> D-Glucose 1-phosphate + UDP-alpha-D-galactose (R00955, EC 2.7.7.12). Catalysed by UDPglucose--hexose-1-phosphate uridylyltransferase: R50345_08185.

[GDP-Man biosynthesis, Fru-6P => GDP-Man (module M01000, partly present)]
Step 1: D-Fructose 6-phosphate <=> D-Mannose 6-phosphate. D-Mannose 6-phosphate <=> D-Fructose 6-phosphate (R00772, EC 5.3.1.8). Catalysed by mannose-6-phosphate isomerase: R50345_06690, R50345_22600.
Step 2: D-Mannose 6-phosphate => D-Mannose 1-phosphate. Reaction R01818. No gene is listed for this step.
Step 3: D-Mannose 1-phosphate => GDP-mannose. GTP + D-Mannose 1-phosphate <=> Diphosphate + GDP-mannose (R00885, EC 2.7.7.13). Catalysed by mannose-1-phosphate guanylyltransferase: R50345_01545, R50345_04595.

[Further reactions]
  UDP-N-acetyl-alpha-D-glucosamine => UDP-2-acetamido-2,6-dideoxy-beta-L-arabino-hexos-4-ulose. UDP-N-acetyl-alpha-D-glucosamine <=> UDP-2-acetamido-2,6-dideoxy-beta-L-arabino-hexos-4-ulose + H2O (R09697, EC 4.2.1.115). Catalysed by UDP-N-acetylglucosamine 4,6-dehydratase: R50345_25355, R50345_30120.
  UDP-N-acetyl-2-amino-2-deoxy-D-glucuronate => UDP-2-acetamido-2-deoxy-alpha-D-ribo-hex-3-uluronate. UDP-N-acetyl-2-amino-2-deoxy-D-glucuronate + NAD+ <=> UDP-2-acetamido-2-deoxy-alpha-D-ribo-hex-3-uluronate + NADH + H+ (R10140, EC 1.1.1.335). Catalysed by UDP-N-acetyl-2-amino-2-deoxyglucuronate dehydrogenase: R50345_14270.
  1,6-Anhydro-N-acetyl-beta-muramate => N-Acetylmuramic acid 6-phosphate. ATP + 1,6-Anhydro-N-acetyl-beta-muramate + H2O <=> ADP + N-Acetylmuramic acid 6-phosphate (R12755, EC 2.7.1.170). Catalysed by anhydro-N-acetylmuramic acid kinase: R50345_19345.
  UDP-glucose => UDP-glucuronate. UDP-glucose + H2O + 2 NAD+ <=> UDP-glucuronate + 2 NADH + 2 H+ (R00286, EC 1.1.1.22). Catalysed by UDPglucose 6-dehydrogenase: R50345_04590.
  UDP-N-acetyl-alpha-D-glucosamine <=> UDP-N-acetyl-D-mannosamine (R00420, EC 5.1.3.14). Catalysed by UDP-N-acetylglucosamine 2-epimerase (non-hydrolysing): R50345_25360, R50345_28815.
  UDP-glucose <=> UDP-alpha-D-galactose (R00291, EC 5.1.3.2). Catalysed by UDP-glucose 4-epimerase: R50345_08180, R50345_17740.
  D-Glucose 1-phosphate => ADP-glucose. ATP + D-Glucose 1-phosphate <=> Diphosphate + ADP-glucose (R00948, EC 2.7.7.27). Catalysed by glucose-1-phosphate adenylyltransferase: glgC (R50345_02820), R50345_02825, glgC (R50345_16835).
  alpha-D-Glucose 6-phosphate <=> D-Fructose 6-phosphate (R13199, EC 5.3.1.9). Catalysed by glucose-6-phosphate isomerase: R50345_06295.
  D-Fructose => D-Fructose 6-phosphate. ATP + D-Fructose <=> ADP + D-Fructose 6-phosphate (R00760, EC 2.7.1.4). Catalysed by fructokinase: R50345_07430, R50345_08510, R50345_22460.

[Modules complete in this genome]
  UDP-Glc biosynthesis, Glc => UDP-Glc (M00549)
  UDP-Gal biosynthesis, Gal => UDP-Gal (M00554)
  dTDP-L-Rha biosynthesis, Glc-1P => dTDP-L-Rha (M00793)
  UDP-GlcNAc biosynthesis, prokaryotes, Fru-6P => UDP-GlcNAc (M00909)
  UDP-MurNAc biosynthesis, Fru-6P => UDP-MurNAc (M00995)
